Sulfoquinovose metabolism - Ensifer adhaerens Casida A
KEGG pathway eah00566
Organism: Ensifer adhaerens Casida A (Prokaryotes > Bacteria > Alphaproteobacteria > Ensifer)
The steps and any description are KEGG's general ones. This genome's genes are matched to them by orthology.

Reactions
- 6-Deoxy-6-sulfo-D-fructose => 6-Deoxy-6-sulfo-D-fructose 1-phosphate. ATP + 6-Deoxy-6-sulfo-D-fructose <=> ADP + 6-Deoxy-6-sulfo-D-fructose 1-phosphate (R10970, EC 2.7.1.184). Catalysed by sulfofructose kinase: FA04_29965.
- UDP-glucose => UDP-6-sulfoquinovose. UDP-glucose + Sulfite <=> UDP-6-sulfoquinovose + H2O (R05775, EC 3.13.1.1). Catalysed by UDP-sulfoquinovose synthase: FA04_14860.
- (2R)-3-Sulfolactate <=> 3-Sulfopyruvate. (2R)-3-Sulfolactate + NAD+ <=> 3-Sulfopyruvate + NADH + H+ (R07136, EC 1.1.1.37). Catalysed by malate dehydrogenase: FA04_16595.
